1965593.0 (lanl/friendlyNets): Exchange and demand reactions
Organism: Gordonibacter sp. An232A
72 reactions.

Boundary reactions, extracellular space, both ways: H+; Nitrite; L-methionine R-oxide; Pb; PPi; Putrescine; L-Proline; Na+; Cd2+; Cbl; Glycerol-3-phosphate; H2O; Cu2+; (R)-3-Hydroxybutanoate; NH3; L-Arginine; Ornithine; Ni2+; K+; Phosphate; L-Methionine; L-Glutamate; GABA; D-Methionine; Gly-Cys; XAN; Riboflavin; Vitamin B12r; Heme; Fe2+; Phosphonate; Mn2+; Co2+; 2-Demethylmenaquinol 8; 2-Demethylmenaquinone 8; L-Methionine S-oxide; Cl-; Hg2+; Nitrate; Mg; BIOT; Vitamin B12; Uracil; Menaquinol 8; Menaquinone 8; CELB; Calomide; fe3; O2; CO2.

Boundary reactions, cytosol, leaves the system: Biomass; glycogen(n-1); S-Adenosyl-4-methylthio-2-oxobutanoate.

Boundary reactions, extracellular space, enters the system: L-Lysine; NADP; Thiamin; Ciliatine; Folate; N2; Nicotinamide ribonucleotide; dATP; L-Tryptophan; GSH; meso-2,6-Diaminopimelate; Zn2+; Ca2+; CoA; 8-Amino-7-oxononanoate; Glycogen; S-Adenosyl-L-methionine; 1,2-Diacyl-sn-glycerol dioctadecanoyl.

Boundary reactions, extracellular space, leaves the system: 7-8-Diaminononanoate.